Cardiolipin Biosynthesis CL(i-12:0/a-13:0/i-13:0/i-21:0) (SMP0049586, PW050494)

Organism: Homo sapiens
Category: Disease

Summary:
Cardiolipin (CL) is an important component of the inner mitochondrial membrane where it constitutes about 20% of the total lipid composition. It is essential for the optimal function of numerous enzymes that are involved in mitochondrial energy metabolism. (Wikipedia) Cardiolipin biosynthesis occurs mainly in the mitochondria, but there also exists an alternative synthesis route for CDP-diacylglycerol that takes place in the endoplasmic reticulum. This second route may supplement this pathway. All membrane-localized enzymes are coloured dark green in the image. First, dihydroxyacetone phosphate (or glycerone phosphate) from glycolysis is used by the cytosolic enzyme glycerol-3-phosphate dehydrogenase [NAD(+)] to synthesize sn-glycerol 3-phosphate. Second, the mitochondrial outer membrane enzyme glycerol-3-phosphate acyltransferase esterifies an acyl-group to the sn-1 position of sn-glycerol 3-phosphate to form 1-acyl-sn-glycerol 3-phosphate (lysophosphatidic acid or LPA). Third, the enzyme 1-acyl-sn-glycerol-3-phosphate acyltransferase converts LPA into phosphatidic acid (PA or 1,2-diacyl-sn-glycerol 3-phosphate) by esterifying an acyl-group to the sn-2 position of the glycerol backbone. PA is then transferred to the inner mitochondrial membrane to continue cardiolipin synthesis. Fourth, magnesium-dependent phosphatidate cytidylyltransferase catalyzes the conversion of PA into CDP-diacylglycerol. Fifth, CDP-diacylglycerol--glycerol-3-phosphate 3-phosphatidyltransferase synthesizes phosphatidylglycerophosphate (PGP). Sixth, phosphatidylglycerophosphatase and protein-tyrosine phosphatase dephosphorylates PGP to form phosphatidylglycerol (PG). Last, cardiolipin synthase catalyzes the synthesis of cardiolipin by transferring a phosphatidyl group from a second CDP-diacylglycerol to PG. It requires a divalent metal cation cofactor. Newly synthesized cardiolipins undergo remodeling, a process carried out by the enzyme tafazzin. A mutated tafazzin gene disrupts this post-synthetic remodeling and causes Barth syndrome (BTHS), an X-linked human disease (PMID: 16973164). BTHS patients seem to lack acyl specificity and consequently, many potential cardiolipin species can exist (PMID: 16226238).

Reactions and transport:
1. NADH + Dihydroxyacetone phosphate + Hydrogen Ion => NAD + Glycerol 3-phosphate; catalyst: Glycerol-3-phosphate dehydrogenase [NAD(+)], cytoplasmic (GPD1)
2. Isododecanoyl-CoA + Glycerol 3-phosphate => Coenzyme A + LPA(i-12:0/0:0); catalyst: Glycerol-3-phosphate acyltransferase 1, mitochondrial (GPAM)
3. LPA(i-12:0/0:0) + Anteisotridecanoyl-CoA => Coenzyme A + PA(i-12:0/a-13:0); catalyst: 1-acyl-sn-glycerol-3-phosphate acyltransferase epsilon (AGPAT5)
4. Cytidine triphosphate + PA(i-12:0/a-13:0) => CDP-DG(i-12:0/a-13:0) + Pyrophosphate; catalyst: Phosphatidate cytidylyltransferase 2 (CDS2); EC 2.7.7.41
5. CDP-DG(i-12:0/a-13:0) + Glycerol 3-phosphate => Cytidine monophosphate + PGP(i-12:0/a-13:0); catalyst: CDP-diacylglycerol--glycerol-3-phosphate 3-phosphatidyltransferase, mitochondrial (PGS1); EC 2.7.8.5
6. Water + PGP(i-12:0/a-13:0) => PG(i-12:0/a-13:0) + Phosphate; catalyst: Phosphatidylglycerophosphatase and protein-tyrosine phosphatase 1 (PTPMT1)
7. CDP-DG(i-13:0/i-21:0) + PG(i-12:0/a-13:0) => CL(i-12:0/a-13:0/i-13:0/i-21:0) + Cytidine monophosphate; catalyst: Cardiolipin synthase (CRLS1)

Linked pathways:
Glycolysis via Dihydroxyacetone phosphate

Proteins:
Phosphatidate cytidylyltransferase 2 (CDS2, O95674); Cardiolipin synthase (CRLS1, Q9UJA2); CDP-diacylglycerol--glycerol-3-phosphate 3-phosphatidyltransferase, mitochondrial (PGS1, Q32NB8); Glycerol-3-phosphate acyltransferase 1, mitochondrial (GPAM, Q9HCL2); Glycerol-3-phosphate dehydrogenase [NAD(+)], cytoplasmic (GPD1, P21695); Phosphatidylglycerophosphatase and protein-tyrosine phosphatase 1 (PTPMT1, Q8WUK0); 1-acyl-sn-glycerol-3-phosphate acyltransferase epsilon (AGPAT5, Q9NUQ2)

Metabolites:
Anteisotridecanoyl-CoA; CDP-DG(i-12:0/a-13:0); CDP-DG(i-13:0/i-21:0); CL(i-12:0/a-13:0/i-13:0/i-21:0); Coenzyme A; Cytidine monophosphate; Cytidine triphosphate; Dihydroxyacetone phosphate; Glycerol 3-phosphate; Hydrogen Ion; Isododecanoyl-CoA; LPA(i-12:0/0:0); NAD; NADH; PA(i-12:0/a-13:0); PG(i-12:0/a-13:0); PGP(i-12:0/a-13:0); Phosphate; Pyrophosphate; Water

References:
PMID 16678169, PMID 21173190, PMID 22409430, PMID 18238778, PMID 16460752, PMID 24549054, PMID 7772607, PMID 14702039, PMID 17974005